SRR9205593.asm1 (Gibbons-Lab/2021_microbiome_course_data): Starch and sucrose metabolism
Organism: an organism or community that the file does not name
5 reactions and 6 genes.
The model file names no subsystems; reactions are grouped by the subsystem or pathway that their identifiers have in BiGG, VMH, KEGG or MetaCyc, so a group may be only a fragment of its pathway.

1. Beta-glucosidase (BGLA), EC 3.2.1.21, 3.2.1.74
   Cellobiose + H2O ⇌ 2 D-Glucose  (cytosol)
   Genes: k141_67_143 or k141_76_38

2. Maltose 6  phosphate glucosidase (MAL6PG), EC 3.2.1.122
   H2O + Maltose 6'-phosphate ⇌ D-Glucose 6-phosphate + D-Glucose  (cytosol)

3. Beta-glucoside kinase (BGLK)
   ATP + Cellobiose + H2O → ADP + D-Glucose 6-phosphate + D-Glucose + H+  (cytosol)
   Genes: k141_87_22

4. Alpha glucosidase (MALT), EC 3.2.1.20
   H2O + Maltose → 2 D-Glucose  (cytosol)
   Genes: k141_36_148 or k141_44_56

5. PGMT_2
   Beta D Glucose 1 phosphate → D-Glucose 6-phosphate  (cytosol)
   Genes: k141_31_3

Genes: k141_67_143, k141_76_38, k141_87_22, k141_36_148, k141_44_56, k141_31_3